One subsystem of AGORA2 Escherichia coli DEC12E, a genome-scale metabolic model of Escherichia coli DEC12E, version 2.01: 19 reactions and 12 genes.

reaction | equation | compartment | EC | gene rule | PMID
8-amino-7-oxononanoate synthase | L-alanine + H+ + Pimeloyl-CoA ⇌ 8-Amino-7-oxononanoate + CO2 + CoA | cytosol | 2.3.1.47 | - | -
adenosylmethionine-8-amino-7-oxononanoate transaminase | 8-Amino-7-oxononanoate + S-Adenosyl-L-methionine ⇌ S-Adenosyl-4-methylthio-2-oxobutanoate + 7,8-Diaminononanoate | cytosol | 2.6.1.62 | 868195.3.690.peg | -
dethiobiotin synthase | ATP + CO2 + 7,8-Diaminononanoate → ADP + Dethiobiotin + 3 H+ + phosphate | cytosol | 6.3.3.3 | 868195.3.1920.peg or 868195.3.694.peg | -
Biotin synthase | S-Adenosyl-L-methionine + Dethiobiotin + Sulfur → Biotin + 5-Deoxyadenosine + H+ + L-methionine | cytosol | 2.8.1.6 | 868195.3.691.peg | -
Biotin-amide amidohydrolase | Biotin amide + H2O ⇌ Biotin + Ammonium | cytosol | - | BE06_RS23500 or WP_001298964.1 | -
Biotin sulfoxide reductase | d-biotin d-sulfoxide + H+ + NADH → Biotin + H2O + NAD+ | cytosol | 1.-.-.- | BE06_RS21195 | -
Biotin sulfoxide reductase | d-biotin d-sulfoxide + H+ + NADPH → Biotin + H2O + NADP+ | cytosol | 1.-.-.- | BE06_RS21195 | -
biotin-carboxyl-carrier-protein:carbon-dioxide ligase (ADP-forming) | Holocarboxylase (biotin covalent bound to Lys residue of apoC) + ATP + Bicarbonate → ADP + Carboxybiotin-carboxyl-carrier protein + H+ + phosphate | cytosol | - | (BE06_RS19610 and unknown gene and BE06_RS23610 and BE06_RS19615) or WP_000815553.1 | -
Biotinidase (Biotin) | Biocytin + H2O → Biotin + L-lysine | cytosol | 3.5.1.12 | BE06_RS23500 or WP_001298964.1 | -
Malonyl-CoA methyltransferase BioC | S-Adenosyl-L-methionine + Malonyl-CoA → S-Adenosyl-L-homocysteine + Malonyl-CoA methyl ester | cytosol | 2.1.1.197 | - | -
Malonyl-CoA condensation catalyzed by FabH | H+ + Malonyl-[acyl-carrier protein] + Malonyl-CoA methyl ester → 3-ketoglutaryl-ACP methyl ester + CO2 + CoA | cytosol | - | - | -
3-ketoacyl-ACP-reductase (FabG) | 3-ketoglutaryl-ACP methyl ester + H+ + NADPH → 3-hydroxyglutaryl-ACP methyl ester + NADP+ | cytosol | - | - | -
3-hydroxyacyl-ACP-dehydratase (FabZ) | 3-hydroxyglutaryl-ACP methyl ester → Enoylglutaryl-ACP methyl ester + H2O | cytosol | - | - | -
Enoyl-ACP-reductase (FabI) | Enoylglutaryl-ACP methyl ester + H+ + NADPH → Glutaryl-ACP methyl ester + NADP+ | cytosol | - | - | -
Glutaryl-ACP condensation catalyzed by FabB or FabF | Glutaryl-ACP methyl ester + H+ + Malonyl-[acyl-carrier protein] → 3-ketopimeloyl-ACP methyl ester + acyl carrier protein + CO2 | cytosol | - | - | -
3-ketoacyl-ACP-reductase (FabG) | 3-ketopimeloyl-ACP methyl ester + H+ + NADPH → 3-hydroxypimeloyl-ACP methyl ester + NADP+ | cytosol | - | - | -
3-hydroxyacyl-ACP-dehydratase (FabZ) | 3-hydroxypimeloyl-ACP methyl ester → Enoylpimeloyl-ACP methyl ester + H2O | cytosol | - | - | -
Enoyl-ACP-reductase (FabI) | Enoylpimeloyl-ACP methyl ester + H+ + NADPH → NADP+ + Pimeloyl-ACP methyl ester | cytosol | - | - | -
Cleavage of ester from pimeloyl-ACP methyl ester (BioH) | H2O + Pimeloyl-ACP methyl ester → H+ + methanol + Pimeloyl-ACP | cytosol | 3.1.1.85 | 868195.3.3968_4.peg | -

Genes: 868195.3.690.peg, BE06_RS23500, WP_001298964.1, BE06_RS21195, BE06_RS19610, BE06_RS23610, BE06_RS19615, WP_000815553.1, 868195.3.691.peg, 868195.3.1920.peg, 868195.3.694.peg, 868195.3.3968_4.peg

Subsystem: Biotin metabolism